# Sulfur cycle - Harpia harpyja (harpy eagle)
KEGG pathway hhar01320
Organism: Harpia harpyja (harpy eagle) (Eukaryotes > Animals > Birds > Accipitriformes)
Genes are placed on KEGG's reference pathway by orthology. The organism may not use every step.
Only part of this genome's gene assignments is listed here.
Class: Pathway map

[Reactions]
- Sulfate => Adenylyl sulfate. ATP + Sulfate <=> Diphosphate + Adenylyl sulfate (R00529, EC 2.7.7.4). Catalysed by 3'-phosphoadenosine 5'-phosphosulfate synthase: PAPSS1 (128135844), PAPSS2 (128146842).
- Adenylyl sulfate => 3'-Phosphoadenylyl sulfate. ATP + Adenylyl sulfate <=> ADP + 3'-Phosphoadenylyl sulfate (R00509, EC 2.7.1.25). Catalysed by 3'-phosphoadenosine 5'-phosphosulfate synthase: PAPSS1, PAPSS2.
